Path2Models BMID000000140214: Carbon fixation in photosynthetic organisms
Organism: Sulfurihydrogenibium azorense (strain Az-Fu1 / DSM 15241 / OCM 825)
17 reactions and 24 genes.
The model assigns no subsystems; reactions are grouped by the KEGG pathway of their KEGG reaction, so a group may be only a fragment of its pathway. Arrows are two-way because the pipeline did not curate directions.

- D-fructofuranose 1,6-bisphosphate(4-) <=> D-glyceraldehyde 3-phosphate + glycerone phosphate in the intracellular. D-fructose-1,6-bisphosphate D-glyceraldehyde-3-phosphate-lyase (glycerone-phosphate-forming) (EC 4.1.2.13), encoded by SULAZ_0629 or MetaCyc_GHRE_627_MONOMER or MetaCyc_GHRE_1501_MONOMER.
- H(+) + NADH(2-) + 3-phosphonato-D-glyceroyl phosphate(4-) <=> D-glyceraldehyde 3-phosphate + NAD(+) + phosphate in the intracellular. D-glyceraldehyde-3-phosphate:NAD+ oxidoreductase (phosphorylating) (EC 1.2.1.12, 1.2.1.13, 1.2.1.59), encoded by SULAZ_0209 or MetaCyc_GHRE_207_MONOMER.
- glycerone phosphate <=> D-glyceraldehyde 3-phosphate in the intracellular. D-glyceraldehyde-3-phosphate aldose-ketose-isomerase (EC 5.3.1.1), encoded by SULAZ_1524 or MetaCyc_GHRE_1521_MONOMER.
- sedoheptulose 7-phosphate(2-) + D-glyceraldehyde 3-phosphate <=> D-xylulose 5-phosphate(2-) + D-ribose 5-phosphate in the intracellular. Sedoheptulose-7-phosphate:D-glyceraldehyde-3-phosphate glycolaldehyde transferase (EC 2.2.1.1), encoded by SULAZ_1544 or SULAZ_1545 or MetaCyc_GHRE_1541_MONOMER or MetaCyc_GHRE_1542_MONOMER.
- D-ribulose 5-phosphate(2-) <=> D-ribose 5-phosphate in the intracellular. D-ribose-5-phosphate aldose-ketose-isomerase (EC 5.3.1.20, 5.3.1.6), encoded by SULAZ_1481 or MetaCyc_GHRE_1478_MONOMER.
- D-xylulose 5-phosphate(2-) <=> D-ribulose 5-phosphate(2-) in the intracellular. D-Ribulose-5-phosphate 3-epimerase (EC 5.1.3.1), encoded by SULAZ_1055 or MetaCyc_GHRE_1054_MONOMER.
- D-xylulose 5-phosphate(2-) + D-erythrose 4-phosphate(2-) <=> D-glyceraldehyde 3-phosphate + beta-D-fructofuranose 6-phosphate(2-) in the intracellular. D-Fructose 6-phosphate:D-glyceraldehyde-3-phosphate glycolaldehyde transferase (EC 2.2.1.1), encoded by SULAZ_1544 or SULAZ_1545 or MetaCyc_GHRE_1541_MONOMER or MetaCyc_GHRE_1542_MONOMER.
- H(+) + 3-phosphonato-D-glyceroyl phosphate(4-) + NADPH <=> NADP(+) + D-glyceraldehyde 3-phosphate + phosphate in the intracellular. D-glyceraldehyde-3-phosphate:NADP+ oxidoreductase (phosphorylating) (EC 1.2.1.13, 1.2.1.59), encoded by SULAZ_0209 or MetaCyc_GHRE_207_MONOMER.
- H(+) + oxaloacetate + NADPH <=> NADP(+) + (S)-malate in the intracellular. (S)-malate:NADP+ oxidoreductase (EC 1.1.1.299, 1.1.1.82), encoded by SULAZ_0634.
- H(+) + NADH(2-) + oxaloacetate <=> NAD(+) + (S)-malate in the intracellular. (S)-malate:NAD+ oxidoreductase (EC 1.1.1.299, 1.1.1.37, 1.1.1.38), encoded by SULAZ_0634 or MetaCyc_GHRE_632_MONOMER.
- CO(2) + pyruvate + NADPH <=> NADP(+) + (S)-malate in the intracellular. (S)-Malate:NADP+ oxidoreductase(oxaloacetate-decarboxylating) (EC 1.1.1.38, 1.1.1.39, 1.1.1.40, 4.1.1.3), no gene assigned.
- NAD(+) + (S)-malate <=> NADH(2-) + CO(2) + pyruvate in the intracellular. (S)-malate:NAD+ oxidoreductase (decarboxylating) (EC 1.1.1.38, 1.1.1.39, 1.1.1.40, 4.1.1.3), no gene assigned.
- CO(2) + ADP + phosphoenolpyruvate <=> ATP + oxaloacetate in the intracellular. ATP:oxaloacetate carboxy-lyase (transphosphorylating;phosphoenolpyruvate-forming) (EC 4.1.1.49), no gene assigned.
- oxaloacetate + L-glutamate <=> 2-oxoglutarate + L-aspartate(1-) in the intracellular. L-Aspartate:2-oxoglutarate aminotransferase (EC 2.6.1.1), encoded by SULAZ_0302 or MetaCyc_GHRE_300_MONOMER.
- H2O + D-fructofuranose 1,6-bisphosphate(4-) <=> beta-D-fructofuranose 6-phosphate(2-) + phosphate in the intracellular. D-Fructose-1,6-bisphosphate 1-phosphohydrolase (EC 3.1.3.11), encoded by SULAZ_1502 or SULAZ_0890 or MetaCyc_GHRE_1499_MONOMER.
- D-erythrose 4-phosphate(2-) + glycerone phosphate <=> sedoheptulose 1,7-bisphosphate(4-) in the intracellular. Sedoheptulose 1,7-bisphosphate D-glyceraldehyde-3-phosphate-lyase (EC 4.1.2.-, 4.1.2.13), encoded by SULAZ_0629.
- 3-phosphonato-D-glyceroyl phosphate(4-) + ADP <=> 3-phospho-D-glycerate + ATP in the intracellular. ATP:3-phospho-D-glycerate 1-phosphotransferase (EC 2.7.2.3), encoded by SULAZ_0482 or MetaCyc_GHRE_480_MONOMER.